One subsystem of Model Exported from COBRA Toolbox (emilpaulitz/PCM), a genome-scale metabolic model of an organism or community that the file does not name: 307 reactions and 2 genes (part 2 of 3).

reaction | equation | compartment | EC | gene rule | PMID
phytyl ester synthase | [FA0706] 16:0-acp [Hexadecanoyl-[acyl-carrier-protein]] [chloroplast] + [GL0201] DG(18:2(9Z,12Z)/18:2(9Z,12Z)) [chloroplastMembrane] + 0.461497 prot_G00850 [chloroplast] => holo-[acyl-carrier-protein] [chloroplast] + [GL0301] TG(18:2(9Z,12Z)/18:2(9Z,12Z)/16:0) [plastoglobuli] | several | 2.3.1.- | ATBla_1_3G35880 | -
phytyl ester synthase | [FA0706] 16:0-acp [Hexadecanoyl-[acyl-carrier-protein]] [chloroplast] + [GL0201] DG(18:3(9Z,12Z,15Z)/18:3(9Z,12Z,15Z)) [chloroplastMembrane] + 0.459252 prot_G00005 [chloroplast] => holo-[acyl-carrier-protein] [chloroplast] + [GL0301] TG(16:0_18:3(9Z,12Z,15Z)_18:3(9Z,12Z,15Z)) [plastoglobuli] | several | 2.3.1.- | ATBla_1_1G49770 | -
phytyl ester synthase | [FA0706] 16:0-acp [Hexadecanoyl-[acyl-carrier-protein]] [chloroplast] + [GL0201] DG(18:3(9Z,12Z,15Z)/18:3(9Z,12Z,15Z)) [chloroplastMembrane] + 0.461497 prot_G00850 [chloroplast] => holo-[acyl-carrier-protein] [chloroplast] + [GL0301] TG(16:0_18:3(9Z,12Z,15Z)_18:3(9Z,12Z,15Z)) [plastoglobuli] | several | 2.3.1.- | ATBla_1_3G35880 | -
phytyl ester synthase | [FA0706] 16:0-acp [Hexadecanoyl-[acyl-carrier-protein]] [chloroplast] + [GL0201] DG(16:0/16:0) [chloroplastMembrane] + 0.459252 prot_G00005 [chloroplast] => holo-[acyl-carrier-protein] [chloroplast] + [GL0301] TG(16:0/16:0/16:0) [plastoglobuli] | several | 2.3.1.- | ATBla_1_1G49770 | -
phytyl ester synthase | [FA0706] 16:0-acp [Hexadecanoyl-[acyl-carrier-protein]] [chloroplast] + [GL0201] DG(16:0/16:0) [chloroplastMembrane] + 0.461497 prot_G00850 [chloroplast] => holo-[acyl-carrier-protein] [chloroplast] + [GL0301] TG(16:0/16:0/16:0) [plastoglobuli] | several | 2.3.1.- | ATBla_1_3G35880 | -
phytyl ester synthase | [FA0705] CoA 16:1(7Z) [cis-hexadec-7-enoyl-CoA] [chloroplastMembrane] + [GL0201] DG(16:0/16:0) [chloroplastMembrane] + 0.459252 prot_G00005 [chloroplast] => CoA [chloroplast] + [GL0301] TG(16:0_16:0_16:1(7Z)) [plastoglobuli] | several | 2.3.1.- | ATBla_1_1G49770 | -
phytyl ester synthase | [FA0705] CoA 16:1(7Z) [cis-hexadec-7-enoyl-CoA] [chloroplastMembrane] + [GL0201] DG(16:0/16:0) [chloroplastMembrane] + 0.461497 prot_G00850 [chloroplast] => CoA [chloroplast] + [GL0301] TG(16:0_16:0_16:1(7Z)) [plastoglobuli] | several | 2.3.1.- | ATBla_1_3G35880 | -
phytyl ester synthase | [FA0705] CoA 16:1(7Z) [cis-hexadec-7-enoyl-CoA] [chloroplastMembrane] + [GL0201] DG(16:1(7Z)/16:1(7Z)) [chloroplastMembrane] + 0.459252 prot_G00005 [chloroplast] => CoA [chloroplast] + [GL0301] TG(16:1(7Z)/16:1(7Z)/16:1(7Z)) [plastoglobuli] | several | 2.3.1.- | ATBla_1_1G49770 | -
phytyl ester synthase | [FA0705] CoA 16:1(7Z) [cis-hexadec-7-enoyl-CoA] [chloroplastMembrane] + [GL0201] DG(16:1(7Z)/16:1(7Z)) [chloroplastMembrane] + 0.461497 prot_G00850 [chloroplast] => CoA [chloroplast] + [GL0301] TG(16:1(7Z)/16:1(7Z)/16:1(7Z)) [plastoglobuli] | several | 2.3.1.- | ATBla_1_3G35880 | -
phytyl ester synthase | [FA0705] CoA 16:1(7Z) [cis-hexadec-7-enoyl-CoA] [chloroplastMembrane] + [GL0201] DG(16:1(7Z)_16:2(7Z,10Z)) [chloroplastMembrane] + 0.459252 prot_G00005 [chloroplast] => CoA [chloroplast] + [GL0301] TG(16:1(7Z)_16:1(7Z)_16:2(7Z,10Z)) [plastoglobuli] | several | 2.3.1.- | ATBla_1_1G49770 | -
phytyl ester synthase | [FA0705] CoA 16:1(7Z) [cis-hexadec-7-enoyl-CoA] [chloroplastMembrane] + [GL0201] DG(16:1(7Z)_16:2(7Z,10Z)) [chloroplastMembrane] + 0.461497 prot_G00850 [chloroplast] => CoA [chloroplast] + [GL0301] TG(16:1(7Z)_16:1(7Z)_16:2(7Z,10Z)) [plastoglobuli] | several | 2.3.1.- | ATBla_1_3G35880 | -
phytyl ester synthase | [FA0705] CoA 16:1(7Z) [cis-hexadec-7-enoyl-CoA] [chloroplastMembrane] + [GL0201] DG(16:2(7Z,10Z)/16:2(7Z,10Z)) [chloroplastMembrane] + 0.459252 prot_G00005 [chloroplast] => CoA [chloroplast] + [GL0301] TG(16:1(7Z)_16:2(7Z,10Z)_16:2(7Z,10Z)) [plastoglobuli] | several | 2.3.1.- | ATBla_1_1G49770 | -
phytyl ester synthase | [FA0705] CoA 16:1(7Z) [cis-hexadec-7-enoyl-CoA] [chloroplastMembrane] + [GL0201] DG(16:2(7Z,10Z)/16:2(7Z,10Z)) [chloroplastMembrane] + 0.461497 prot_G00850 [chloroplast] => CoA [chloroplast] + [GL0301] TG(16:1(7Z)_16:2(7Z,10Z)_16:2(7Z,10Z)) [plastoglobuli] | several | 2.3.1.- | ATBla_1_3G35880 | -
phytyl ester synthase | [FA0705] CoA 16:1(7Z) [cis-hexadec-7-enoyl-CoA] [chloroplastMembrane] + [GL0201] DG(16:2(7Z,10Z)/16:3(7Z,10Z,13Z)) [chloroplastMembrane] + 0.459252 prot_G00005 [chloroplast] => CoA [chloroplast] + [GL0301] TG(16:1(7Z)_16:2(7Z,10Z)_16:3(7Z,10Z,13Z)) [plastoglobuli] | several | 2.3.1.- | ATBla_1_1G49770 | -
phytyl ester synthase | [FA0705] CoA 16:1(7Z) [cis-hexadec-7-enoyl-CoA] [chloroplastMembrane] + [GL0201] DG(16:2(7Z,10Z)/16:3(7Z,10Z,13Z)) [chloroplastMembrane] + 0.461497 prot_G00850 [chloroplast] => CoA [chloroplast] + [GL0301] TG(16:1(7Z)_16:2(7Z,10Z)_16:3(7Z,10Z,13Z)) [plastoglobuli] | several | 2.3.1.- | ATBla_1_3G35880 | -
phytyl ester synthase | [FA0705] CoA 16:1(7Z) [cis-hexadec-7-enoyl-CoA] [chloroplastMembrane] + [GL0201] DG(18:1(9Z)/16:0), prokaryotic [chloroplastMembrane] + 0.459252 prot_G00005 [chloroplast] => CoA [chloroplast] + [GL0301] TG(16:0_16:1(7Z)_18:1(9Z)) [plastoglobuli] | several | 2.3.1.- | ATBla_1_1G49770 | -
phytyl ester synthase | [FA0705] CoA 16:1(7Z) [cis-hexadec-7-enoyl-CoA] [chloroplastMembrane] + [GL0201] DG(18:1(9Z)/16:0), prokaryotic [chloroplastMembrane] + 0.461497 prot_G00850 [chloroplast] => CoA [chloroplast] + [GL0301] TG(16:0_16:1(7Z)_18:1(9Z)) [plastoglobuli] | several | 2.3.1.- | ATBla_1_3G35880 | -
phytyl ester synthase | [FA0705] CoA 16:1(7Z) [cis-hexadec-7-enoyl-CoA] [chloroplastMembrane] + [GL0201] DG(18:1(9Z)/16:1(7Z)), prokaryotic [chloroplastMembrane] + 0.459252 prot_G00005 [chloroplast] => CoA [chloroplast] + [GL0301] TG(16:1(7Z)_16:1(7Z)_18:1(9Z)) [plastoglobuli] | several | 2.3.1.- | ATBla_1_1G49770 | -
phytyl ester synthase | [FA0705] CoA 16:1(7Z) [cis-hexadec-7-enoyl-CoA] [chloroplastMembrane] + [GL0201] DG(18:1(9Z)/16:1(7Z)), prokaryotic [chloroplastMembrane] + 0.461497 prot_G00850 [chloroplast] => CoA [chloroplast] + [GL0301] TG(16:1(7Z)_16:1(7Z)_18:1(9Z)) [plastoglobuli] | several | 2.3.1.- | ATBla_1_3G35880 | -
phytyl ester synthase | [FA0705] CoA 16:1(7Z) [cis-hexadec-7-enoyl-CoA] [chloroplastMembrane] + [GL0201] DG(16:0/18:3(9Z,12Z,15Z)), eukaryotic [chloroplastMembrane] + 0.459252 prot_G00005 [chloroplast] => CoA [chloroplast] + [GL0301] TG(16:0_16:1(7Z)_18:3(9Z,12Z,15Z)) [plastoglobuli] | several | 2.3.1.- | ATBla_1_1G49770 | -
phytyl ester synthase | [FA0705] CoA 16:1(7Z) [cis-hexadec-7-enoyl-CoA] [chloroplastMembrane] + [GL0201] DG(16:0/18:3(9Z,12Z,15Z)), eukaryotic [chloroplastMembrane] + 0.461497 prot_G00850 [chloroplast] => CoA [chloroplast] + [GL0301] TG(16:0_16:1(7Z)_18:3(9Z,12Z,15Z)) [plastoglobuli] | several | 2.3.1.- | ATBla_1_3G35880 | -
phytyl ester synthase | [FA0705] CoA 16:1(7Z) [cis-hexadec-7-enoyl-CoA] [chloroplastMembrane] + [GL0201] DG(18:1(9Z)/16:2(7Z,10Z)), prokaryotic [chloroplastMembrane] + 0.459252 prot_G00005 [chloroplast] => CoA [chloroplast] + [GL0301] TG(16:1(7Z)_16:2(7Z,10Z)_18:1(9Z)) [plastoglobuli] | several | 2.3.1.- | ATBla_1_1G49770 | -
phytyl ester synthase | [FA0705] CoA 16:1(7Z) [cis-hexadec-7-enoyl-CoA] [chloroplastMembrane] + [GL0201] DG(18:1(9Z)/16:2(7Z,10Z)), prokaryotic [chloroplastMembrane] + 0.461497 prot_G00850 [chloroplast] => CoA [chloroplast] + [GL0301] TG(16:1(7Z)_16:2(7Z,10Z)_18:1(9Z)) [plastoglobuli] | several | 2.3.1.- | ATBla_1_3G35880 | -
phytyl ester synthase | [FA0705] CoA 16:1(7Z) [cis-hexadec-7-enoyl-CoA] [chloroplastMembrane] + [GL0201] DG(18:2(9Z,12Z)/16:1(7Z)), prokaryotic [chloroplastMembrane] + 0.459252 prot_G00005 [chloroplast] => CoA [chloroplast] + [GL0301] TG(16:1(7Z)_16:1(7Z)_18:2(9Z,12Z)) [plastoglobuli] | several | 2.3.1.- | ATBla_1_1G49770 | -
phytyl ester synthase | [FA0705] CoA 16:1(7Z) [cis-hexadec-7-enoyl-CoA] [chloroplastMembrane] + [GL0201] DG(18:2(9Z,12Z)/16:1(7Z)), prokaryotic [chloroplastMembrane] + 0.461497 prot_G00850 [chloroplast] => CoA [chloroplast] + [GL0301] TG(16:1(7Z)_16:1(7Z)_18:2(9Z,12Z)) [plastoglobuli] | several | 2.3.1.- | ATBla_1_3G35880 | -
phytyl ester synthase | [FA0705] CoA 16:1(7Z) [cis-hexadec-7-enoyl-CoA] [chloroplastMembrane] + [GL0201] DG(18:2(9Z,12Z)/16:2(7Z,10Z)), prokaryotic [chloroplastMembrane] + 0.459252 prot_G00005 [chloroplast] => CoA [chloroplast] + [GL0301] TG(16:1(7Z)_16:2(7Z,10Z)_18:2(9Z,12Z)) [plastoglobuli] | several | 2.3.1.- | ATBla_1_1G49770 | -
phytyl ester synthase | [FA0705] CoA 16:1(7Z) [cis-hexadec-7-enoyl-CoA] [chloroplastMembrane] + [GL0201] DG(18:2(9Z,12Z)/16:2(7Z,10Z)), prokaryotic [chloroplastMembrane] + 0.461497 prot_G00850 [chloroplast] => CoA [chloroplast] + [GL0301] TG(16:1(7Z)_16:2(7Z,10Z)_18:2(9Z,12Z)) [plastoglobuli] | several | 2.3.1.- | ATBla_1_3G35880 | -
phytyl ester synthase | [FA0705] CoA 16:1(7Z) [cis-hexadec-7-enoyl-CoA] [chloroplastMembrane] + [GL0201] DG(18:2(9Z,12Z)/16:3(7Z,10Z,13Z)), prokaryotic [chloroplastMembrane] + 0.459252 prot_G00005 [chloroplast] => CoA [chloroplast] + [GL0301] TG(16:1(7Z)_16:3(7Z,10Z,13Z)_18:2(9Z,12Z)) [plastoglobuli] | several | 2.3.1.- | ATBla_1_1G49770 | -
phytyl ester synthase | [FA0705] CoA 16:1(7Z) [cis-hexadec-7-enoyl-CoA] [chloroplastMembrane] + [GL0201] DG(18:2(9Z,12Z)/16:3(7Z,10Z,13Z)), prokaryotic [chloroplastMembrane] + 0.461497 prot_G00850 [chloroplast] => CoA [chloroplast] + [GL0301] TG(16:1(7Z)_16:3(7Z,10Z,13Z)_18:2(9Z,12Z)) [plastoglobuli] | several | 2.3.1.- | ATBla_1_3G35880 | -
phytyl ester synthase | [FA0705] CoA 16:1(7Z) [cis-hexadec-7-enoyl-CoA] [chloroplastMembrane] + [GL0201] DG(18:3(9Z,12Z,15Z)/16:2(7Z,10Z)), prokaryotic [chloroplastMembrane] + 0.459252 prot_G00005 [chloroplast] => CoA [chloroplast] + [GL0301] TG(16:1(7Z)_16:2(7Z,10Z)_18:3(9Z,12Z,15Z)) [plastoglobuli] | several | 2.3.1.- | ATBla_1_1G49770 | -
phytyl ester synthase | [FA0705] CoA 16:1(7Z) [cis-hexadec-7-enoyl-CoA] [chloroplastMembrane] + [GL0201] DG(18:3(9Z,12Z,15Z)/16:2(7Z,10Z)), prokaryotic [chloroplastMembrane] + 0.461497 prot_G00850 [chloroplast] => CoA [chloroplast] + [GL0301] TG(16:1(7Z)_16:2(7Z,10Z)_18:3(9Z,12Z,15Z)) [plastoglobuli] | several | 2.3.1.- | ATBla_1_3G35880 | -
phytyl ester synthase | [FA0705] CoA 16:1(7Z) [cis-hexadec-7-enoyl-CoA] [chloroplastMembrane] + [GL0201] DG(18:1(9Z)_18:2(9Z,12Z)) [chloroplastMembrane] + 0.459252 prot_G00005 [chloroplast] => CoA [chloroplast] + [GL0301] TG(16:1(7Z)_18:1(9Z)_18:2(9Z,12Z)) [plastoglobuli] | several | 2.3.1.- | ATBla_1_1G49770 | -
phytyl ester synthase | [FA0705] CoA 16:1(7Z) [cis-hexadec-7-enoyl-CoA] [chloroplastMembrane] + [GL0201] DG(18:1(9Z)_18:2(9Z,12Z)) [chloroplastMembrane] + 0.461497 prot_G00850 [chloroplast] => CoA [chloroplast] + [GL0301] TG(16:1(7Z)_18:1(9Z)_18:2(9Z,12Z)) [plastoglobuli] | several | 2.3.1.- | ATBla_1_3G35880 | -
phytyl ester synthase | [FA0705] CoA 16:1(7Z) [cis-hexadec-7-enoyl-CoA] [chloroplastMembrane] + [GL0201] DG(18:2(9Z,12Z)/18:2(9Z,12Z)) [chloroplastMembrane] + 0.459252 prot_G00005 [chloroplast] => CoA [chloroplast] + [GL0301] TG(16:1(7Z)_18:2(9Z,12Z)_18:2(9Z,12Z)) [plastoglobuli] | several | 2.3.1.- | ATBla_1_1G49770 | -
phytyl ester synthase | [FA0705] CoA 16:1(7Z) [cis-hexadec-7-enoyl-CoA] [chloroplastMembrane] + [GL0201] DG(18:2(9Z,12Z)/18:2(9Z,12Z)) [chloroplastMembrane] + 0.461497 prot_G00850 [chloroplast] => CoA [chloroplast] + [GL0301] TG(16:1(7Z)_18:2(9Z,12Z)_18:2(9Z,12Z)) [plastoglobuli] | several | 2.3.1.- | ATBla_1_3G35880 | -
phytyl ester synthase | [FA0705] CoA 16:1(7Z) [cis-hexadec-7-enoyl-CoA] [chloroplastMembrane] + [GL0201] DG(18:3(9Z,12Z,15Z)/18:3(9Z,12Z,15Z)) [chloroplastMembrane] + 0.459252 prot_G00005 [chloroplast] => CoA [chloroplast] + [GL0301] TG(18:3(9Z,12Z,15Z)/18:3(9Z,12Z,15Z)/16:1(7Z)) [plastoglobuli] | several | 2.3.1.- | ATBla_1_1G49770 | -
phytyl ester synthase | [FA0705] CoA 16:1(7Z) [cis-hexadec-7-enoyl-CoA] [chloroplastMembrane] + [GL0201] DG(18:3(9Z,12Z,15Z)/18:3(9Z,12Z,15Z)) [chloroplastMembrane] + 0.461497 prot_G00850 [chloroplast] => CoA [chloroplast] + [GL0301] TG(18:3(9Z,12Z,15Z)/18:3(9Z,12Z,15Z)/16:1(7Z)) [plastoglobuli] | several | 2.3.1.- | ATBla_1_3G35880 | -
phytyl ester synthase | [FA0705] CoA 16:2(7Z,10Z) [(7Z,10Z)-Hexadecadienoyl-CoA] [chloroplastMembrane] + [GL0201] DG(16:0/16:0) [chloroplastMembrane] + 0.459252 prot_G00005 [chloroplast] => CoA [chloroplast] + [GL0301] TG(16:0/16:0/16:2(7Z,10Z)) [plastoglobuli] | several | 2.3.1.- | ATBla_1_1G49770 | -
phytyl ester synthase | [FA0705] CoA 16:2(7Z,10Z) [(7Z,10Z)-Hexadecadienoyl-CoA] [chloroplastMembrane] + [GL0201] DG(16:0/16:0) [chloroplastMembrane] + 0.461497 prot_G00850 [chloroplast] => CoA [chloroplast] + [GL0301] TG(16:0/16:0/16:2(7Z,10Z)) [plastoglobuli] | several | 2.3.1.- | ATBla_1_3G35880 | -
phytyl ester synthase | [FA0706] 16:0-acp [Hexadecanoyl-[acyl-carrier-protein]] [chloroplast] + [GL0201] DG(16:1(7Z)/16:1(7Z)) [chloroplastMembrane] + 0.459252 prot_G00005 [chloroplast] => holo-[acyl-carrier-protein] [chloroplast] + [GL0301] TG(16:0_16:1(7Z)_16:1(7Z)) [plastoglobuli] | several | 2.3.1.- | ATBla_1_1G49770 | -
phytyl ester synthase | [FA0706] 16:0-acp [Hexadecanoyl-[acyl-carrier-protein]] [chloroplast] + [GL0201] DG(16:1(7Z)/16:1(7Z)) [chloroplastMembrane] + 0.461497 prot_G00850 [chloroplast] => holo-[acyl-carrier-protein] [chloroplast] + [GL0301] TG(16:0_16:1(7Z)_16:1(7Z)) [plastoglobuli] | several | 2.3.1.- | ATBla_1_3G35880 | -
phytyl ester synthase | [FA0705] CoA 16:2(7Z,10Z) [(7Z,10Z)-Hexadecadienoyl-CoA] [chloroplastMembrane] + [GL0201] DG(16:1(7Z)/16:1(7Z)) [chloroplastMembrane] + 0.459252 prot_G00005 [chloroplast] => CoA [chloroplast] + [GL0301] TG(16:1(7Z)_16:1(7Z)_16:2(7Z,10Z)) [plastoglobuli] | several | 2.3.1.- | ATBla_1_1G49770 | -
phytyl ester synthase | [FA0705] CoA 16:2(7Z,10Z) [(7Z,10Z)-Hexadecadienoyl-CoA] [chloroplastMembrane] + [GL0201] DG(16:1(7Z)/16:1(7Z)) [chloroplastMembrane] + 0.461497 prot_G00850 [chloroplast] => CoA [chloroplast] + [GL0301] TG(16:1(7Z)_16:1(7Z)_16:2(7Z,10Z)) [plastoglobuli] | several | 2.3.1.- | ATBla_1_3G35880 | -
phytyl ester synthase | [FA0705] CoA 16:2(7Z,10Z) [(7Z,10Z)-Hexadecadienoyl-CoA] [chloroplastMembrane] + [GL0201] DG(16:1(7Z)_16:2(7Z,10Z)) [chloroplastMembrane] + 0.459252 prot_G00005 [chloroplast] => CoA [chloroplast] + [GL0301] TG(16:1(7Z)_16:2(7Z,10Z)_16:2(7Z,10Z)) [plastoglobuli] | several | 2.3.1.- | ATBla_1_1G49770 | -
phytyl ester synthase | [FA0705] CoA 16:2(7Z,10Z) [(7Z,10Z)-Hexadecadienoyl-CoA] [chloroplastMembrane] + [GL0201] DG(16:1(7Z)_16:2(7Z,10Z)) [chloroplastMembrane] + 0.461497 prot_G00850 [chloroplast] => CoA [chloroplast] + [GL0301] TG(16:1(7Z)_16:2(7Z,10Z)_16:2(7Z,10Z)) [plastoglobuli] | several | 2.3.1.- | ATBla_1_3G35880 | -
phytyl ester synthase | [FA0705] CoA 16:2(7Z,10Z) [(7Z,10Z)-Hexadecadienoyl-CoA] [chloroplastMembrane] + [GL0201] DG(16:2(7Z,10Z)/16:2(7Z,10Z)) [chloroplastMembrane] + 0.459252 prot_G00005 [chloroplast] => CoA [chloroplast] + [GL0301] TG(16:2(7Z,10Z)/16:2(7Z,10Z)/16:2(7Z,10Z)) [plastoglobuli] | several | 2.3.1.- | ATBla_1_1G49770 | -
phytyl ester synthase | [FA0705] CoA 16:2(7Z,10Z) [(7Z,10Z)-Hexadecadienoyl-CoA] [chloroplastMembrane] + [GL0201] DG(16:2(7Z,10Z)/16:2(7Z,10Z)) [chloroplastMembrane] + 0.461497 prot_G00850 [chloroplast] => CoA [chloroplast] + [GL0301] TG(16:2(7Z,10Z)/16:2(7Z,10Z)/16:2(7Z,10Z)) [plastoglobuli] | several | 2.3.1.- | ATBla_1_3G35880 | -
phytyl ester synthase | [FA0705] CoA 16:2(7Z,10Z) [(7Z,10Z)-Hexadecadienoyl-CoA] [chloroplastMembrane] + [GL0201] DG(16:2(7Z,10Z)/16:3(7Z,10Z,13Z)) [chloroplastMembrane] + 0.459252 prot_G00005 [chloroplast] => CoA [chloroplast] + [GL0301] TG(16:2(7Z,10Z)_16:2(7Z,10Z)_16:3(7Z,10Z,13Z)) [plastoglobuli] | several | 2.3.1.- | ATBla_1_1G49770 | -
phytyl ester synthase | [FA0705] CoA 16:2(7Z,10Z) [(7Z,10Z)-Hexadecadienoyl-CoA] [chloroplastMembrane] + [GL0201] DG(16:2(7Z,10Z)/16:3(7Z,10Z,13Z)) [chloroplastMembrane] + 0.461497 prot_G00850 [chloroplast] => CoA [chloroplast] + [GL0301] TG(16:2(7Z,10Z)_16:2(7Z,10Z)_16:3(7Z,10Z,13Z)) [plastoglobuli] | several | 2.3.1.- | ATBla_1_3G35880 | -
phytyl ester synthase | [FA0705] CoA 16:2(7Z,10Z) [(7Z,10Z)-Hexadecadienoyl-CoA] [chloroplastMembrane] + [GL0201] DG(18:1(9Z)/16:0), prokaryotic [chloroplastMembrane] + 0.459252 prot_G00005 [chloroplast] => CoA [chloroplast] + [GL0301] TG(16:0_16:2(7Z,10Z)_18:1(9Z)) [plastoglobuli] | several | 2.3.1.- | ATBla_1_1G49770 | -
phytyl ester synthase | [FA0705] CoA 16:2(7Z,10Z) [(7Z,10Z)-Hexadecadienoyl-CoA] [chloroplastMembrane] + [GL0201] DG(18:1(9Z)/16:0), prokaryotic [chloroplastMembrane] + 0.461497 prot_G00850 [chloroplast] => CoA [chloroplast] + [GL0301] TG(16:0_16:2(7Z,10Z)_18:1(9Z)) [plastoglobuli] | several | 2.3.1.- | ATBla_1_3G35880 | -
phytyl ester synthase | [FA0705] CoA 16:2(7Z,10Z) [(7Z,10Z)-Hexadecadienoyl-CoA] [chloroplastMembrane] + [GL0201] DG(18:1(9Z)/16:1(7Z)), prokaryotic [chloroplastMembrane] + 0.459252 prot_G00005 [chloroplast] => CoA [chloroplast] + [GL0301] TG(16:1(7Z)_16:2(7Z,10Z)_18:1(9Z)) [plastoglobuli] | several | 2.3.1.- | ATBla_1_1G49770 | -
phytyl ester synthase | [FA0705] CoA 16:2(7Z,10Z) [(7Z,10Z)-Hexadecadienoyl-CoA] [chloroplastMembrane] + [GL0201] DG(18:1(9Z)/16:1(7Z)), prokaryotic [chloroplastMembrane] + 0.461497 prot_G00850 [chloroplast] => CoA [chloroplast] + [GL0301] TG(16:1(7Z)_16:2(7Z,10Z)_18:1(9Z)) [plastoglobuli] | several | 2.3.1.- | ATBla_1_3G35880 | -
phytyl ester synthase | [FA0705] CoA 16:2(7Z,10Z) [(7Z,10Z)-Hexadecadienoyl-CoA] [chloroplastMembrane] + [GL0201] DG(16:0/18:3(9Z,12Z,15Z)), eukaryotic [chloroplastMembrane] + 0.459252 prot_G00005 [chloroplast] => CoA [chloroplast] + [GL0301] TG(16:0_16:2(7Z,10Z)_18:3(9Z,12Z,15Z)) [plastoglobuli] | several | 2.3.1.- | ATBla_1_1G49770 | -
phytyl ester synthase | [FA0705] CoA 16:2(7Z,10Z) [(7Z,10Z)-Hexadecadienoyl-CoA] [chloroplastMembrane] + [GL0201] DG(16:0/18:3(9Z,12Z,15Z)), eukaryotic [chloroplastMembrane] + 0.461497 prot_G00850 [chloroplast] => CoA [chloroplast] + [GL0301] TG(16:0_16:2(7Z,10Z)_18:3(9Z,12Z,15Z)) [plastoglobuli] | several | 2.3.1.- | ATBla_1_3G35880 | -
phytyl ester synthase | [FA0705] CoA 16:2(7Z,10Z) [(7Z,10Z)-Hexadecadienoyl-CoA] [chloroplastMembrane] + [GL0201] DG(18:1(9Z)/16:2(7Z,10Z)), prokaryotic [chloroplastMembrane] + 0.459252 prot_G00005 [chloroplast] => CoA [chloroplast] + [GL0301] TG(16:2(7Z,10Z)_16:2(7Z,10Z)_18:1(9Z)) [plastoglobuli] | several | 2.3.1.- | ATBla_1_1G49770 | -
phytyl ester synthase | [FA0705] CoA 16:2(7Z,10Z) [(7Z,10Z)-Hexadecadienoyl-CoA] [chloroplastMembrane] + [GL0201] DG(18:1(9Z)/16:2(7Z,10Z)), prokaryotic [chloroplastMembrane] + 0.461497 prot_G00850 [chloroplast] => CoA [chloroplast] + [GL0301] TG(16:2(7Z,10Z)_16:2(7Z,10Z)_18:1(9Z)) [plastoglobuli] | several | 2.3.1.- | ATBla_1_3G35880 | -
phytyl ester synthase | [FA0705] CoA 16:2(7Z,10Z) [(7Z,10Z)-Hexadecadienoyl-CoA] [chloroplastMembrane] + [GL0201] DG(18:2(9Z,12Z)/16:1(7Z)), prokaryotic [chloroplastMembrane] + 0.459252 prot_G00005 [chloroplast] => CoA [chloroplast] + [GL0301] TG(16:1(7Z)_16:2(7Z,10Z)_18:2(9Z,12Z)) [plastoglobuli] | several | 2.3.1.- | ATBla_1_1G49770 | -
phytyl ester synthase | [FA0705] CoA 16:2(7Z,10Z) [(7Z,10Z)-Hexadecadienoyl-CoA] [chloroplastMembrane] + [GL0201] DG(18:2(9Z,12Z)/16:1(7Z)), prokaryotic [chloroplastMembrane] + 0.461497 prot_G00850 [chloroplast] => CoA [chloroplast] + [GL0301] TG(16:1(7Z)_16:2(7Z,10Z)_18:2(9Z,12Z)) [plastoglobuli] | several | 2.3.1.- | ATBla_1_3G35880 | -
phytyl ester synthase | [FA0706] 16:0-acp [Hexadecanoyl-[acyl-carrier-protein]] [chloroplast] + [GL0201] DG(16:1(7Z)_16:2(7Z,10Z)) [chloroplastMembrane] + 0.459252 prot_G00005 [chloroplast] => holo-[acyl-carrier-protein] [chloroplast] + [GL0301] TG(16:0_16:1(7Z)_16:2(7Z,10Z)) [plastoglobuli] | several | 2.3.1.- | ATBla_1_1G49770 | -
phytyl ester synthase | [FA0706] 16:0-acp [Hexadecanoyl-[acyl-carrier-protein]] [chloroplast] + [GL0201] DG(16:1(7Z)_16:2(7Z,10Z)) [chloroplastMembrane] + 0.461497 prot_G00850 [chloroplast] => holo-[acyl-carrier-protein] [chloroplast] + [GL0301] TG(16:0_16:1(7Z)_16:2(7Z,10Z)) [plastoglobuli] | several | 2.3.1.- | ATBla_1_3G35880 | -
phytyl ester synthase | [FA0705] CoA 16:2(7Z,10Z) [(7Z,10Z)-Hexadecadienoyl-CoA] [chloroplastMembrane] + [GL0201] DG(18:2(9Z,12Z)/16:2(7Z,10Z)), prokaryotic [chloroplastMembrane] + 0.459252 prot_G00005 [chloroplast] => CoA [chloroplast] + [GL0301] TG(16:2(7Z,10Z)_16:2(7Z,10Z)_18:2(9Z,12Z)) [plastoglobuli] | several | 2.3.1.- | ATBla_1_1G49770 | -
phytyl ester synthase | [FA0705] CoA 16:2(7Z,10Z) [(7Z,10Z)-Hexadecadienoyl-CoA] [chloroplastMembrane] + [GL0201] DG(18:2(9Z,12Z)/16:2(7Z,10Z)), prokaryotic [chloroplastMembrane] + 0.461497 prot_G00850 [chloroplast] => CoA [chloroplast] + [GL0301] TG(16:2(7Z,10Z)_16:2(7Z,10Z)_18:2(9Z,12Z)) [plastoglobuli] | several | 2.3.1.- | ATBla_1_3G35880 | -
phytyl ester synthase | [FA0705] CoA 16:2(7Z,10Z) [(7Z,10Z)-Hexadecadienoyl-CoA] [chloroplastMembrane] + [GL0201] DG(18:2(9Z,12Z)/16:3(7Z,10Z,13Z)), prokaryotic [chloroplastMembrane] + 0.459252 prot_G00005 [chloroplast] => CoA [chloroplast] + [GL0301] TG(16:2(7Z,10Z)_16:3(7Z,10Z,13Z)_18:2(9Z,12Z)) [plastoglobuli] | several | 2.3.1.- | ATBla_1_1G49770 | -
phytyl ester synthase | [FA0705] CoA 16:2(7Z,10Z) [(7Z,10Z)-Hexadecadienoyl-CoA] [chloroplastMembrane] + [GL0201] DG(18:2(9Z,12Z)/16:3(7Z,10Z,13Z)), prokaryotic [chloroplastMembrane] + 0.461497 prot_G00850 [chloroplast] => CoA [chloroplast] + [GL0301] TG(16:2(7Z,10Z)_16:3(7Z,10Z,13Z)_18:2(9Z,12Z)) [plastoglobuli] | several | 2.3.1.- | ATBla_1_3G35880 | -
phytyl ester synthase | [FA0705] CoA 16:2(7Z,10Z) [(7Z,10Z)-Hexadecadienoyl-CoA] [chloroplastMembrane] + [GL0201] DG(18:3(9Z,12Z,15Z)/16:2(7Z,10Z)), prokaryotic [chloroplastMembrane] + 0.459252 prot_G00005 [chloroplast] => CoA [chloroplast] + [GL0301] TG(16:2(7Z,10Z)_16:2(7Z,10Z)_18:3(9Z,12Z,15Z)) [plastoglobuli] | several | 2.3.1.- | ATBla_1_1G49770 | -
phytyl ester synthase | [FA0705] CoA 16:2(7Z,10Z) [(7Z,10Z)-Hexadecadienoyl-CoA] [chloroplastMembrane] + [GL0201] DG(18:3(9Z,12Z,15Z)/16:2(7Z,10Z)), prokaryotic [chloroplastMembrane] + 0.461497 prot_G00850 [chloroplast] => CoA [chloroplast] + [GL0301] TG(16:2(7Z,10Z)_16:2(7Z,10Z)_18:3(9Z,12Z,15Z)) [plastoglobuli] | several | 2.3.1.- | ATBla_1_3G35880 | -
phytyl ester synthase | [FA0705] CoA 16:2(7Z,10Z) [(7Z,10Z)-Hexadecadienoyl-CoA] [chloroplastMembrane] + [GL0201] DG(18:1(9Z)_18:2(9Z,12Z)) [chloroplastMembrane] + 0.459252 prot_G00005 [chloroplast] => CoA [chloroplast] + [GL0301] TG(16:2(7Z,10Z)_18:1(9Z)_18:2(9Z,12Z)) [plastoglobuli] | several | 2.3.1.- | ATBla_1_1G49770 | -
phytyl ester synthase | [FA0705] CoA 16:2(7Z,10Z) [(7Z,10Z)-Hexadecadienoyl-CoA] [chloroplastMembrane] + [GL0201] DG(18:1(9Z)_18:2(9Z,12Z)) [chloroplastMembrane] + 0.461497 prot_G00850 [chloroplast] => CoA [chloroplast] + [GL0301] TG(16:2(7Z,10Z)_18:1(9Z)_18:2(9Z,12Z)) [plastoglobuli] | several | 2.3.1.- | ATBla_1_3G35880 | -
phytyl ester synthase | [FA0705] CoA 16:2(7Z,10Z) [(7Z,10Z)-Hexadecadienoyl-CoA] [chloroplastMembrane] + [GL0201] DG(18:2(9Z,12Z)/18:2(9Z,12Z)) [chloroplastMembrane] + 0.459252 prot_G00005 [chloroplast] => CoA [chloroplast] + [GL0301] TG(16:2(7Z,10Z)_18:2(9Z,12Z)_18:2(9Z,12Z)) [plastoglobuli] | several | 2.3.1.- | ATBla_1_1G49770 | -
phytyl ester synthase | [FA0705] CoA 16:2(7Z,10Z) [(7Z,10Z)-Hexadecadienoyl-CoA] [chloroplastMembrane] + [GL0201] DG(18:2(9Z,12Z)/18:2(9Z,12Z)) [chloroplastMembrane] + 0.461497 prot_G00850 [chloroplast] => CoA [chloroplast] + [GL0301] TG(16:2(7Z,10Z)_18:2(9Z,12Z)_18:2(9Z,12Z)) [plastoglobuli] | several | 2.3.1.- | ATBla_1_3G35880 | -
phytyl ester synthase | [FA0705] CoA 16:2(7Z,10Z) [(7Z,10Z)-Hexadecadienoyl-CoA] [chloroplastMembrane] + [GL0201] DG(18:3(9Z,12Z,15Z)/18:3(9Z,12Z,15Z)) [chloroplastMembrane] + 0.459252 prot_G00005 [chloroplast] => CoA [chloroplast] + [GL0301] TG(16:2(7Z,10Z)_18:3(9Z,12Z,15Z)_18:3(9Z,12Z,15Z)) [plastoglobuli] | several | 2.3.1.- | ATBla_1_1G49770 | -
phytyl ester synthase | [FA0705] CoA 16:2(7Z,10Z) [(7Z,10Z)-Hexadecadienoyl-CoA] [chloroplastMembrane] + [GL0201] DG(18:3(9Z,12Z,15Z)/18:3(9Z,12Z,15Z)) [chloroplastMembrane] + 0.461497 prot_G00850 [chloroplast] => CoA [chloroplast] + [GL0301] TG(16:2(7Z,10Z)_18:3(9Z,12Z,15Z)_18:3(9Z,12Z,15Z)) [plastoglobuli] | several | 2.3.1.- | ATBla_1_3G35880 | -
phytyl ester synthase | [FA0705] CoA 16:3(7Z,10Z,13Z) [(7Z,10Z,13Z)-Hexadecatrienoyl-CoA] [chloroplastMembrane] + [GL0201] DG(16:0/16:0) [chloroplastMembrane] + 0.459252 prot_G00005 [chloroplast] => CoA [chloroplast] + [GL0301] TG(16:0/16:0/16:3(7Z,10Z,13Z)) [plastoglobuli] | several | 2.3.1.- | ATBla_1_1G49770 | -
phytyl ester synthase | [FA0705] CoA 16:3(7Z,10Z,13Z) [(7Z,10Z,13Z)-Hexadecatrienoyl-CoA] [chloroplastMembrane] + [GL0201] DG(16:0/16:0) [chloroplastMembrane] + 0.461497 prot_G00850 [chloroplast] => CoA [chloroplast] + [GL0301] TG(16:0/16:0/16:3(7Z,10Z,13Z)) [plastoglobuli] | several | 2.3.1.- | ATBla_1_3G35880 | -
phytyl ester synthase | [FA0706] 16:0-acp [Hexadecanoyl-[acyl-carrier-protein]] [chloroplast] + [GL0201] DG(16:2(7Z,10Z)/16:2(7Z,10Z)) [chloroplastMembrane] + 0.459252 prot_G00005 [chloroplast] => holo-[acyl-carrier-protein] [chloroplast] + [GL0301] TG(16:2(7Z,10Z)/16:2(7Z,10Z)/16:0) [plastoglobuli] | several | 2.3.1.- | ATBla_1_1G49770 | -
phytyl ester synthase | [FA0706] 16:0-acp [Hexadecanoyl-[acyl-carrier-protein]] [chloroplast] + [GL0201] DG(16:2(7Z,10Z)/16:2(7Z,10Z)) [chloroplastMembrane] + 0.461497 prot_G00850 [chloroplast] => holo-[acyl-carrier-protein] [chloroplast] + [GL0301] TG(16:2(7Z,10Z)/16:2(7Z,10Z)/16:0) [plastoglobuli] | several | 2.3.1.- | ATBla_1_3G35880 | -
phytyl ester synthase | [FA0705] CoA 16:3(7Z,10Z,13Z) [(7Z,10Z,13Z)-Hexadecatrienoyl-CoA] [chloroplastMembrane] + [GL0201] DG(16:1(7Z)/16:1(7Z)) [chloroplastMembrane] + 0.459252 prot_G00005 [chloroplast] => CoA [chloroplast] + [GL0301] TG(16:1(7Z)/16:1(7Z)/16:3(7Z,10Z,13Z)) [plastoglobuli] | several | 2.3.1.- | ATBla_1_1G49770 | -
phytyl ester synthase | [FA0705] CoA 16:3(7Z,10Z,13Z) [(7Z,10Z,13Z)-Hexadecatrienoyl-CoA] [chloroplastMembrane] + [GL0201] DG(16:1(7Z)/16:1(7Z)) [chloroplastMembrane] + 0.461497 prot_G00850 [chloroplast] => CoA [chloroplast] + [GL0301] TG(16:1(7Z)/16:1(7Z)/16:3(7Z,10Z,13Z)) [plastoglobuli] | several | 2.3.1.- | ATBla_1_3G35880 | -
phytyl ester synthase | [FA0705] CoA 16:3(7Z,10Z,13Z) [(7Z,10Z,13Z)-Hexadecatrienoyl-CoA] [chloroplastMembrane] + [GL0201] DG(16:1(7Z)_16:2(7Z,10Z)) [chloroplastMembrane] + 0.459252 prot_G00005 [chloroplast] => CoA [chloroplast] + [GL0301] TG(16:1(7Z)_16:2(7Z,10Z)_16:3(7Z,10Z,13Z)) [plastoglobuli] | several | 2.3.1.- | ATBla_1_1G49770 | -
phytyl ester synthase | [FA0705] CoA 16:3(7Z,10Z,13Z) [(7Z,10Z,13Z)-Hexadecatrienoyl-CoA] [chloroplastMembrane] + [GL0201] DG(16:1(7Z)_16:2(7Z,10Z)) [chloroplastMembrane] + 0.461497 prot_G00850 [chloroplast] => CoA [chloroplast] + [GL0301] TG(16:1(7Z)_16:2(7Z,10Z)_16:3(7Z,10Z,13Z)) [plastoglobuli] | several | 2.3.1.- | ATBla_1_3G35880 | -
phytyl ester synthase | [FA0705] CoA 16:3(7Z,10Z,13Z) [(7Z,10Z,13Z)-Hexadecatrienoyl-CoA] [chloroplastMembrane] + [GL0201] DG(16:2(7Z,10Z)/16:2(7Z,10Z)) [chloroplastMembrane] + 0.459252 prot_G00005 [chloroplast] => CoA [chloroplast] + [GL0301] TG(16:2(7Z,10Z)_16:2(7Z,10Z)_16:3(7Z,10Z,13Z)) [plastoglobuli] | several | 2.3.1.- | ATBla_1_1G49770 | -
phytyl ester synthase | [FA0705] CoA 16:3(7Z,10Z,13Z) [(7Z,10Z,13Z)-Hexadecatrienoyl-CoA] [chloroplastMembrane] + [GL0201] DG(16:2(7Z,10Z)/16:2(7Z,10Z)) [chloroplastMembrane] + 0.461497 prot_G00850 [chloroplast] => CoA [chloroplast] + [GL0301] TG(16:2(7Z,10Z)_16:2(7Z,10Z)_16:3(7Z,10Z,13Z)) [plastoglobuli] | several | 2.3.1.- | ATBla_1_3G35880 | -
phytyl ester synthase | [FA0705] CoA 16:3(7Z,10Z,13Z) [(7Z,10Z,13Z)-Hexadecatrienoyl-CoA] [chloroplastMembrane] + [GL0201] DG(16:2(7Z,10Z)/16:3(7Z,10Z,13Z)) [chloroplastMembrane] + 0.459252 prot_G00005 [chloroplast] => CoA [chloroplast] + [GL0301] TG(16:2(7Z,10Z)/16:3(7Z,10Z,13Z)/16:3(7Z,10Z,13Z)) [plastoglobuli] | several | 2.3.1.- | ATBla_1_1G49770 | -
phytyl ester synthase | [FA0705] CoA 16:3(7Z,10Z,13Z) [(7Z,10Z,13Z)-Hexadecatrienoyl-CoA] [chloroplastMembrane] + [GL0201] DG(16:2(7Z,10Z)/16:3(7Z,10Z,13Z)) [chloroplastMembrane] + 0.461497 prot_G00850 [chloroplast] => CoA [chloroplast] + [GL0301] TG(16:2(7Z,10Z)/16:3(7Z,10Z,13Z)/16:3(7Z,10Z,13Z)) [plastoglobuli] | several | 2.3.1.- | ATBla_1_3G35880 | -
phytyl ester synthase | [FA0705] CoA 16:3(7Z,10Z,13Z) [(7Z,10Z,13Z)-Hexadecatrienoyl-CoA] [chloroplastMembrane] + [GL0201] DG(18:1(9Z)/16:0), prokaryotic [chloroplastMembrane] + 0.459252 prot_G00005 [chloroplast] => CoA [chloroplast] + [GL0301] TG(18:1(9Z)/16:0/16:3(7Z,10Z,13Z)) [plastoglobuli] | several | 2.3.1.- | ATBla_1_1G49770 | -
phytyl ester synthase | [FA0705] CoA 16:3(7Z,10Z,13Z) [(7Z,10Z,13Z)-Hexadecatrienoyl-CoA] [chloroplastMembrane] + [GL0201] DG(18:1(9Z)/16:0), prokaryotic [chloroplastMembrane] + 0.461497 prot_G00850 [chloroplast] => CoA [chloroplast] + [GL0301] TG(18:1(9Z)/16:0/16:3(7Z,10Z,13Z)) [plastoglobuli] | several | 2.3.1.- | ATBla_1_3G35880 | -
phytyl ester synthase | [FA0705] CoA 16:3(7Z,10Z,13Z) [(7Z,10Z,13Z)-Hexadecatrienoyl-CoA] [chloroplastMembrane] + [GL0201] DG(18:1(9Z)/16:1(7Z)), prokaryotic [chloroplastMembrane] + 0.459252 prot_G00005 [chloroplast] => CoA [chloroplast] + [GL0301] TG(18:1(9Z)/16:1(7Z)/16:3(7Z,10Z,13Z)) [plastoglobuli] | several | 2.3.1.- | ATBla_1_1G49770 | -
phytyl ester synthase | [FA0705] CoA 16:3(7Z,10Z,13Z) [(7Z,10Z,13Z)-Hexadecatrienoyl-CoA] [chloroplastMembrane] + [GL0201] DG(18:1(9Z)/16:1(7Z)), prokaryotic [chloroplastMembrane] + 0.461497 prot_G00850 [chloroplast] => CoA [chloroplast] + [GL0301] TG(18:1(9Z)/16:1(7Z)/16:3(7Z,10Z,13Z)) [plastoglobuli] | several | 2.3.1.- | ATBla_1_3G35880 | -
phytyl ester synthase | [FA0705] CoA 16:3(7Z,10Z,13Z) [(7Z,10Z,13Z)-Hexadecatrienoyl-CoA] [chloroplastMembrane] + [GL0201] DG(16:0/18:3(9Z,12Z,15Z)), eukaryotic [chloroplastMembrane] + 0.459252 prot_G00005 [chloroplast] => CoA [chloroplast] + [GL0301] TG(16:0_16:3(7Z,10Z,13Z)_18:3(9Z,12Z,15Z)) [plastoglobuli] | several | 2.3.1.- | ATBla_1_1G49770 | -
phytyl ester synthase | [FA0705] CoA 16:3(7Z,10Z,13Z) [(7Z,10Z,13Z)-Hexadecatrienoyl-CoA] [chloroplastMembrane] + [GL0201] DG(16:0/18:3(9Z,12Z,15Z)), eukaryotic [chloroplastMembrane] + 0.461497 prot_G00850 [chloroplast] => CoA [chloroplast] + [GL0301] TG(16:0_16:3(7Z,10Z,13Z)_18:3(9Z,12Z,15Z)) [plastoglobuli] | several | 2.3.1.- | ATBla_1_3G35880 | -
phytyl ester synthase | [FA0705] CoA 16:3(7Z,10Z,13Z) [(7Z,10Z,13Z)-Hexadecatrienoyl-CoA] [chloroplastMembrane] + [GL0201] DG(18:1(9Z)/16:2(7Z,10Z)), prokaryotic [chloroplastMembrane] + 0.459252 prot_G00005 [chloroplast] => CoA [chloroplast] + [GL0301] TG(16:2(7Z,10Z)_16:3(7Z,10Z,13Z)_18:1(9Z)) [plastoglobuli] | several | 2.3.1.- | ATBla_1_1G49770 | -
phytyl ester synthase | [FA0705] CoA 16:3(7Z,10Z,13Z) [(7Z,10Z,13Z)-Hexadecatrienoyl-CoA] [chloroplastMembrane] + [GL0201] DG(18:1(9Z)/16:2(7Z,10Z)), prokaryotic [chloroplastMembrane] + 0.461497 prot_G00850 [chloroplast] => CoA [chloroplast] + [GL0301] TG(16:2(7Z,10Z)_16:3(7Z,10Z,13Z)_18:1(9Z)) [plastoglobuli] | several | 2.3.1.- | ATBla_1_3G35880 | -
phytyl ester synthase | [FA0705] CoA 16:3(7Z,10Z,13Z) [(7Z,10Z,13Z)-Hexadecatrienoyl-CoA] [chloroplastMembrane] + [GL0201] DG(18:2(9Z,12Z)/16:1(7Z)), prokaryotic [chloroplastMembrane] + 0.459252 prot_G00005 [chloroplast] => CoA [chloroplast] + [GL0301] TG(16:1(7Z)_16:3(7Z,10Z,13Z)_18:2(9Z,12Z)) [plastoglobuli] | several | 2.3.1.- | ATBla_1_1G49770 | -
phytyl ester synthase | [FA0705] CoA 16:3(7Z,10Z,13Z) [(7Z,10Z,13Z)-Hexadecatrienoyl-CoA] [chloroplastMembrane] + [GL0201] DG(18:2(9Z,12Z)/16:1(7Z)), prokaryotic [chloroplastMembrane] + 0.461497 prot_G00850 [chloroplast] => CoA [chloroplast] + [GL0301] TG(16:1(7Z)_16:3(7Z,10Z,13Z)_18:2(9Z,12Z)) [plastoglobuli] | several | 2.3.1.- | ATBla_1_3G35880 | -
phytyl ester synthase | [FA0705] CoA 16:3(7Z,10Z,13Z) [(7Z,10Z,13Z)-Hexadecatrienoyl-CoA] [chloroplastMembrane] + [GL0201] DG(18:2(9Z,12Z)/16:2(7Z,10Z)), prokaryotic [chloroplastMembrane] + 0.459252 prot_G00005 [chloroplast] => CoA [chloroplast] + [GL0301] TG(16:2(7Z,10Z)_16:3(7Z,10Z,13Z)_18:2(9Z,12Z)) [plastoglobuli] | several | 2.3.1.- | ATBla_1_1G49770 | -
phytyl ester synthase | [FA0705] CoA 16:3(7Z,10Z,13Z) [(7Z,10Z,13Z)-Hexadecatrienoyl-CoA] [chloroplastMembrane] + [GL0201] DG(18:2(9Z,12Z)/16:2(7Z,10Z)), prokaryotic [chloroplastMembrane] + 0.461497 prot_G00850 [chloroplast] => CoA [chloroplast] + [GL0301] TG(16:2(7Z,10Z)_16:3(7Z,10Z,13Z)_18:2(9Z,12Z)) [plastoglobuli] | several | 2.3.1.- | ATBla_1_3G35880 | -
phytyl ester synthase | [FA0706] 16:0-acp [Hexadecanoyl-[acyl-carrier-protein]] [chloroplast] + [GL0201] DG(16:2(7Z,10Z)/16:3(7Z,10Z,13Z)) [chloroplastMembrane] + 0.459252 prot_G00005 [chloroplast] => holo-[acyl-carrier-protein] [chloroplast] + [GL0301] TG(16:2(7Z,10Z)/16:3(7Z,10Z,13Z)/16:0) [plastoglobuli] | several | 2.3.1.- | ATBla_1_1G49770 | -
phytyl ester synthase | [FA0706] 16:0-acp [Hexadecanoyl-[acyl-carrier-protein]] [chloroplast] + [GL0201] DG(16:2(7Z,10Z)/16:3(7Z,10Z,13Z)) [chloroplastMembrane] + 0.461497 prot_G00850 [chloroplast] => holo-[acyl-carrier-protein] [chloroplast] + [GL0301] TG(16:2(7Z,10Z)/16:3(7Z,10Z,13Z)/16:0) [plastoglobuli] | several | 2.3.1.- | ATBla_1_3G35880 | -
phytyl ester synthase | [FA0705] CoA 16:3(7Z,10Z,13Z) [(7Z,10Z,13Z)-Hexadecatrienoyl-CoA] [chloroplastMembrane] + [GL0201] DG(18:2(9Z,12Z)/16:3(7Z,10Z,13Z)), prokaryotic [chloroplastMembrane] + 0.459252 prot_G00005 [chloroplast] => CoA [chloroplast] + [GL0301] TG(18:2(9Z,12Z)/16:3(7Z,10Z,13Z)/16:3(7Z,10Z,13Z)) [plastoglobuli] | several | 2.3.1.- | ATBla_1_1G49770 | -
phytyl ester synthase | [FA0705] CoA 16:3(7Z,10Z,13Z) [(7Z,10Z,13Z)-Hexadecatrienoyl-CoA] [chloroplastMembrane] + [GL0201] DG(18:2(9Z,12Z)/16:3(7Z,10Z,13Z)), prokaryotic [chloroplastMembrane] + 0.461497 prot_G00850 [chloroplast] => CoA [chloroplast] + [GL0301] TG(18:2(9Z,12Z)/16:3(7Z,10Z,13Z)/16:3(7Z,10Z,13Z)) [plastoglobuli] | several | 2.3.1.- | ATBla_1_3G35880 | -
phytyl ester synthase | [FA0705] CoA 16:3(7Z,10Z,13Z) [(7Z,10Z,13Z)-Hexadecatrienoyl-CoA] [chloroplastMembrane] + [GL0201] DG(18:3(9Z,12Z,15Z)/16:2(7Z,10Z)), prokaryotic [chloroplastMembrane] + 0.459252 prot_G00005 [chloroplast] => CoA [chloroplast] + [GL0301] TG(16:2(7Z,10Z)_16:3(7Z,10Z,13Z)_18:3(9Z,12Z,15Z)) [plastoglobuli] | several | 2.3.1.- | ATBla_1_1G49770 | -
phytyl ester synthase | [FA0705] CoA 16:3(7Z,10Z,13Z) [(7Z,10Z,13Z)-Hexadecatrienoyl-CoA] [chloroplastMembrane] + [GL0201] DG(18:3(9Z,12Z,15Z)/16:2(7Z,10Z)), prokaryotic [chloroplastMembrane] + 0.461497 prot_G00850 [chloroplast] => CoA [chloroplast] + [GL0301] TG(16:2(7Z,10Z)_16:3(7Z,10Z,13Z)_18:3(9Z,12Z,15Z)) [plastoglobuli] | several | 2.3.1.- | ATBla_1_3G35880 | -

Subsystem: lipid remodeling, cold stress